Propanoate metabolism in Megamonas funiformis
Subsystem of 437897.506 (emmamglass/ProbioticsAndWomensHealth), a genome-scale metabolic model of Megamonas funiformis. It holds 6 reactions and 9 genes.
The model file names no subsystems; reactions are grouped by the subsystem or pathway that their identifiers have in BiGG, VMH, KEGG or MetaCyc, so a group may be only a fragment of its pathway.
Identifiers like mhg:MHY_07420 are KEGG genes, often of other species, which seem to stand in for this genome's matching genes.

1. Malonyl-Coa:Pyruvate Carboxytransferase, EC 2.1.3.1
   Pyruvate + Malonyl-CoA ⇌ Acetyl-CoA + Oxaloacetate  (cytosol)
   Genes: mhg:MHY_07420

2. 2-Hydroxybutyrate:NAD+ oxidoreductase, EC 1.1.1.27
   2-Hydroxybutyrate + NAD ⇌ NADH + H+ + 2-Oxobutyrate  (cytosol)
   Genes: mhg:MHY_00870 or mhg:MHY_21420 or mfun:GXM21_10970

3. 2-Oxobutanoate formate lyase, EC 2.3.1.-, 2.3.1.54
   2-Oxobutyrate + CoA ⇌ Propionyl-CoA + Formate  (cytosol)
   Genes: mfun:GXM21_04355 or mfun:GXM21_03035

4. Propane-1,2-diol:NAD+ oxidoreductase, EC 1.1.1.77
   1,2-Propanediol + NAD ⇌ NADH + H+ + L-Lactaldehyde  (cytosol)
   Genes: mfun:GXM21_01235

5. Glycerone-Phosphate Phosphate-Lyase (Methylglyoxal-Forming), EC 4.2.3.3
   Glycerone-phosphate → Phosphate + 2-Oxopropanal  (cytosol)
   Genes: mhg:MHY_08840

6. ATP:propanoate phosphotransferase, EC 2.7.2.1, 2.7.2.15
   Propionate + ATP ⇌ Propionyl phosphate + ADP  (cytosol)
   Genes: achr:C2U31_11105

Genes: mhg:MHY_07420, mfun:GXM21_04355, mfun:GXM21_03035, mhg:MHY_00870, mhg:MHY_21420, mfun:GXM21_10970, mfun:GXM21_01235, mhg:MHY_08840, achr:C2U31_11105